# Cardiolipin Biosynthesis CL(14:0/a-15:0/i-20:0/a-21:0) (SMP0202691, PW204384)

Organism: Homo sapiens
Category: Metabolic

## Description
Cardiolipin (CL) is an important component of the inner mitochondrial membrane where it constitutes about 20% of the total lipid composition. It is essential for the optimal function of numerous enzymes that are involved in mitochondrial energy metabolism (Wikipedia). Cardiolipin biosynthesis occurs mainly in the mitochondria, but there also exists an alternative synthesis route for CDP-diacylglycerol that takes place in the endoplasmic reticulum. This second route may supplement this pathway. All membrane-localized enzymes are coloured dark green in the image. First, dihydroxyacetone phosphate (or glycerone phosphate) from glycolysis is used by the cytosolic enzyme glycerol-3-phosphate dehydrogenase [NAD(+)] to synthesize sn-glycerol 3-phosphate. Second, the mitochondrial outer membrane enzyme glycerol-3-phosphate acyltransferase esterifies an acyl-group to the sn-1 position of sn-glycerol 3-phosphate to form 1-acyl-sn-glycerol 3-phosphate (lysophosphatidic acid or LPA). Third, the enzyme 1-acyl-sn-glycerol-3-phosphate acyltransferase converts LPA into phosphatidic acid (PA or 1,2-diacyl-sn-glycerol 3-phosphate) by esterifying an acyl-group to the sn-2 position of the glycerol backbone. PA is then transferred to the inner mitochondrial membrane to continue cardiolipin synthesis. Fourth, magnesium-dependent phosphatidate cytidylyltransferase catalyzes the conversion of PA into CDP-diacylglycerol. Fifth, CDP-diacylglycerol--glycerol-3-phosphate 3-phosphatidyltransferase synthesizes phosphatidylglycerophosphate (PGP). Sixth, phosphatidylglycerophosphatase and protein-tyrosine phosphatase dephosphorylates PGP to form phosphatidylglycerol (PG). Last, cardiolipin synthase catalyzes the synthesis of cardiolipin by transferring a phosphatidyl group from a second CDP-diacylglycerol to PG. It requires a divalent metal cation cofactor.

## Reactions among these elements
1. Dihydroxyacetone phosphate + NADH => Glycerol 3-phosphate + NAD; catalyst: Glycerol-3-phosphate dehydrogenase [NAD(+)], cytoplasmic (GPD1)
2. Tetradecanoyl-CoA  + Glycerol 3-phosphate => Coenzyme A + LysoPA(14:0/0:0); catalyst: Glycerol-3-phosphate acyltransferase (GPAM), glycerol-3-phosphate acyltransferase

## Proteins
Glycerol-3-phosphate dehydrogenase [NAD(+)], cytoplasmic (GPD1, P21695); 1-Acyl-sn-glycerol-3-phosphate acyltransferase epsilon (AGPAT5, Q9NUQ2); Phosphatidate cytidylyltransferase 2 (CDS2, O95674); CDP-diacylglycerol--glycerol-3-phosphate 3-phosphatidyltransferase, mitochondrial (PGS1, Q32NB8); Phosphatidylglycerophosphatase and protein-tyrosine phosphatase 1 (PTPMT1, Q8WUK0); Cardiolipin synthase (CRLS1, Q9UJA2); Glycerol-3-phosphate acyltransferase

## Genes in the diagram
GPAM

## Metabolites
Anteisopentadecanoyl-CoA; CDP-DG(i-20:0/a-21:0); Coenzyme A; Cytidine monophosphate; Cytidine triphosphate; Dihydroxyacetone phosphate; Glycerol 3-phosphate; Hydrogen Ion; LysoPA(14:0/0:0); NAD; NADH; PG(16:0/16:0); Phosphate; Pyrophosphate; Tetradecanoyl-CoA ; Water

## References
PMID 16678169, PMID 21173190, PMID 22409430, PMID 16460752, PMID 24549054, PMID 7772607, PMID 14702039, PMID 17974005